One subsystem of Model Exported from COBRA Toolbox (emilpaulitz/PCM), a genome-scale metabolic model of Arabidopsis thaliana: 3 reactions and 17 genes.

1. (S)-malate:NAD+ oxidoreductase, EC 1.1.1.37
   NAD+ + Malate <=> NADH + Oxaloacetate + H+, proton  (chloroplast)
   Genes: LOC103703073 or LOC103716396 or LOC103718807 or lcl_NC_052399.1_prot_XP_008806009.2_832

2. acetyl-CoA:oxaloacetate C-acetyltransferase (thioester-hydrolysing), EC 2.3.3.1, 2.3.3.3, 2.3.3.5, 2.3.3.16
   H2O, water + [FA0705] CoA 2:0 [Acetyl coenzyme A] + Oxaloacetate => CoA + H+, proton + Citrate  (chloroplast)
   Genes: lcl_NC_052392.1_prot_XP_008805457.1_1325 or lcl_NC_052392.1_prot_XP_008805458.1_1326 or lcl_NC_052392.1_prot_XP_038983972.1_1327 or lcl_NC_052398.1_prot_XP_008782846.2_612 or lcl_NC_052398.1_prot_XP_008782847.2_615 or lcl_NC_052398.1_prot_XP_008782848.2_613 or lcl_NC_052398.1_prot_XP_008782849.2_614 or lcl_NC_052398.1_prot_XP_026658477.2_616

3. citrate hydro-lyase (cis-aconitate-forming), EC 4.2.1.3
   Citrate <=> H2O, water + cis-Aconitate  (chloroplast)
   Genes: LOC103703821 or LOC103717623 or lcl_NC_052393.1_prot_XP_008800034.2_2525 or lcl_NC_052395.1_prot_XP_008804304.2_1987 or lcl_NC_052396.1_prot_XP_038982773.1_1269

Genes: LOC103703073, LOC103716396, LOC103718807, lcl_NC_052399.1_prot_XP_008806009.2_832, lcl_NC_052392.1_prot_XP_008805457.1_1325, lcl_NC_052392.1_prot_XP_008805458.1_1326, lcl_NC_052392.1_prot_XP_038983972.1_1327, lcl_NC_052398.1_prot_XP_008782846.2_612, lcl_NC_052398.1_prot_XP_008782847.2_615, lcl_NC_052398.1_prot_XP_008782848.2_613, lcl_NC_052398.1_prot_XP_008782849.2_614, lcl_NC_052398.1_prot_XP_026658477.2_616, LOC103703821, LOC103717623, lcl_NC_052393.1_prot_XP_008800034.2_2525, lcl_NC_052395.1_prot_XP_008804304.2_1987, lcl_NC_052396.1_prot_XP_038982773.1_1269

Subsystem: MetaCyc:glyoxylate cycle